Organism: Saccharomyces cerevisiae
Category: Metabolite Pathway / Metabolic

## Steps
1. Hydrogen Ion + Glycerone phosphate + NADPH => NADP + Glycerol 3-phosphate
2. (2E)-Hexadecenoyl-CoA + Glycerol 3-phosphate => Coenzyme A + 1-palmitoylglycerol 3-phosphate; catalysed by Glycerol-3-phosphate O-acyltransferase (GPT2, SCT1)
3. Palmityl-CoA + 1-palmitoylglycerol 3-phosphate => Coenzyme A + PA(12:0/15:1(11Z)); catalysed by oleoyl-CoA: lysophosphatidate acyltransferase (LOA1, ALE1, TGL4, SLC1, TGL5)
4. Transport: PA(12:0/15:1(11Z)) [Mitochondrial Outer Membrane] => PA(12:0/15:1(11Z)) [Inner Membrane]; transporter: Ups1/Mdm35p heterodimer (UPS1, MDM35)
5. Transport: PA(12:0/15:1(11Z)) [Endoplasmic Reticulum] => PA(12:0/15:1(11Z)) [Mitochondrial Outer Membrane]; transporter: ERMES COMPLEX (MMM1, MDM12, MDM10, MDM34)
6. Cytidine triphosphate + Hydrogen Ion + PA(12:0/15:1(11Z)) => CDP-DG(12:0/15:1(11Z)) + Pyrophosphate; catalysed by Phosphatidate cytidylyltransferase (CDS1, TAM41); EC 2.7.7.41
7. CDP-DG(12:0/15:1(11Z)) + Glycerol 3-phosphate => Cytidine monophosphate + PGP(16:0/16:0) + Hydrogen Ion; catalysed by CDP-diacylglycerol--glycerol-3-phosphate 3-phosphatidyltransferase (PGS1); EC 2.7.8.5
8. Water + PGP(16:0/16:0) => PG(16:0/16:0) + Phosphate; catalysed by Phosphatidylglycerophosphatase GEP4, mitochondrial (GEP4); EC 3.1.3.27
9. PG(16:0/16:0) + CDP-DG(20:1(11Z)/23:1(9Z)) => Cytidine monophosphate + CL(12:0/15:1(11Z)/20:1(11Z)/23:1(9Z)) + Hydrogen Ion; catalysed by Cardiolipin synthase (CMP-forming) (CRD1); EC 2.7.8.41
10. CL(12:0/15:1(11Z)/20:1(11Z)/23:1(9Z)) => CL(12:0/15:1(11Z)/20:1(11Z)/23:1(9Z)) (the change is not specified)
11. CL(12:0/15:1(11Z)/20:1(11Z)/23:1(9Z)) => 1-MLCL(0:0/16:0/16:0/16:0); catalysed by lipase Cldp1 (CENPK1137D_3078)
12. 1-MLCL(0:0/16:0/16:0/16:0) => 2-MLCL(16:0/16:0/16:0/0:0)
13. 2-MLCL(16:0/16:0/16:0/0:0) => 2-MLCL(16:0/16:0/16:0/0:0) (the change is not specified)
14. 2-MLCL(16:0/16:0/16:0/0:0) => CL(12:0/15:1(11Z)/20:1(11Z)/23:1(9Z)); catalysed by transacylase Taz1p (CENPK1137D_1833)

## Proteins
Glycerol-3-phosphate O-acyltransferase 2 (GPT2, P36148); Glycerol-3-phosphate O-acyltransferase 1 (SCT1, P32784); acyl-CoA:lyso-phospholipid acyltransferase (ALE1, Q08548); Probable 1-acyl-sn-glycerol-3-phosphate acyltransferase (SLC1, P33333); Lipase 4 (TGL4, P36165); Lysophosphatidic acid:oleoyl-CoA acyltransferase 1 (LOA1, Q06508); Lipase 5 (TGL5, Q12043); CDP-diacylglycerol--glycerol-3-phosphate 3-phosphatidyltransferase (PGS1, P25578); Phosphatidate cytidylyltransferase, mitochondrial (TAM41, P53230); Phosphatidylglycerophosphatase GEP4, mitochondrial (GEP4, P38812); Protein UPS1, mitochondrial (UPS1, Q05776); Mitochondrial distribution and morphology protein 34 (MDM34, P53083); Phosphatidate cytidylyltransferase (CDS1, P38221); Mitochondrial distribution and morphology protein 35 (MDM35, O60200); Maintenance of mitochondrial morphology protein 1 (MMM1, P41800); Mitochondrial distribution and morphology protein 10 (MDM10, P18409); Mitochondrial distribution and morphology protein 12 (MDM12, Q92328); Cardiolipin synthase (CMP-forming) (CRD1, Q07560); lipase Cldp1 (CENPK1137D_3078, N1P9W4); transacylase Taz1p (CENPK1137D_1833, N1NWI7)

## Metabolites
(2E)-Hexadecenoyl-CoA; 1-MLCL(0:0/16:0/16:0/16:0); 1-palmitoylglycerol 3-phosphate; 2-MLCL(16:0/16:0/16:0/0:0); CDP-DG(12:0/15:1(11Z)); CDP-DG(20:1(11Z)/23:1(9Z)); CL(12:0/15:1(11Z)/20:1(11Z)/23:1(9Z)); Coenzyme A; Cytidine monophosphate; Cytidine triphosphate; Glycerol 3-phosphate; Glycerone phosphate; Hydrogen Ion; NADP; NADPH; PA(12:0/15:1(11Z)); PG(16:0/16:0); PGP(16:0/16:0); Palmityl-CoA; Phosphate; Pyrophosphate; Water

## Description
The biosynthesis of cardiolipin (CL) begins in the endoplasmic reticulum. Glycerone phosphate interacts with an NADPH resulting in the release of NADP and glycerol 3-phosphate. Glycerol 3-phosphate reacts with glycerol-3-phosphate O-acyltransferase resulting in the release of 1-acyl-sn-glycerol 3-phosphate (lysophosphatidic acid or LysoPA). The resulting compound reacts with an acyl-CoA via lysophosphatidate acyltransferase, resulting in the release of a phosphatidic acid (PA or 1,2-diacyl-sn-glycerol 3-phosphate). Phosphatidic acid is transported to the mitochondrial outer membrane. Once in, it gets transported into the mitochondrial inner membrane. The phosphatidic acid reacts with cytidine triphosphate through a phosphatidate cytidyltransferase resulting in the release of a CDP-diacylglycerol (CDP-DG). The resulting compound reacts with a glycerol 3-phosphate through a CDP-diacylglycerol-glycerol-3-phosphate 3-phosphatidyltransferase resulting in the release of cytidine monophosphate and phosphatidylglycerophosphate (PGP). PGP reacts with phosphatidylglycerophosphatase GEP4 resulting in the release of phosphatidylglycerol (PG). PG reacts with a CDP-DG through a cardiolipin synthase resulting in the release of CL and cytidine monophosphate. Cardiolipin remodelling begins with the removal of an acyl chain to form 1-monolysocardiolipin (1-MLCL) via the lipase Cld1p. This is followed by the enzyme Taz1p transferring an acyl chain from a phospholipid (e.g. phosphatidylcholine) to reform cardiolipin.

## References
PMID 8196651, PMID 7961476, PMID 15210723, PMID 7476212, PMID 8789261, PMID 9169874, PMID 11544256, PMID 8196765, PMID 24374639, PMID 7608137, PMID 1332308, PMID 8972579, PMID 8203164

Pathway: Cardiolipin Biosynthesis CL(12:0/15:1(11Z)/20:1(11Z)/23:1(9Z)) (SMP0006229, PW007027)